Glycolysis/gluconeogenesis in Latilactobacillus curvatus
Subsystem of Latilactobacillus_curvatus_ELA214117_testmultiplegenomes (TheMEMOLab/SalmonMicrobialGenomeAtlas_SMGA), a genome-scale metabolic model of Latilactobacillus curvatus. It holds 32 reactions and 31 genes.

1. 6-phospho-beta-glucosidase, EC 3.2.1.86
   Water + Salicin 6-phosphate → 2-(Hydroxymethyl)phenol + D-Glucose 6-phosphate  (cytosol)
   Genes: Latilactobacillus_curvatus_ELA214117__testmultiplegenomes.RAST.CDS.1398 or Latilactobacillus_curvatus_ELA214117__testmultiplegenomes.RAST.CDS.769 or Latilactobacillus_curvatus_ELA214117__testmultiplegenomes.RAST.CDS.1586 or Latilactobacillus_curvatus_ELA214117__testmultiplegenomes.RAST.CDS.1395 or Latilactobacillus_curvatus_ELA214117__testmultiplegenomes.RAST.CDS.1397 or Latilactobacillus_curvatus_ELA214117__testmultiplegenomes.RAST.CDS.1727 or Latilactobacillus_curvatus_ELA214117__testmultiplegenomes.RAST.CDS.1396 or Latilactobacillus_curvatus_ELA214117__testmultiplegenomes.RAST.CDS.765 or Latilactobacillus_curvatus_ELA214117__testmultiplegenomes.RAST.CDS.981

2. Glucose-6-Phosphate Isomerase, EC 5.3.1.9
   D-Glucose 6-phosphate ⇌ D-Fructose 6-phosphate  (cytosol)
   Genes: Latilactobacillus_curvatus_ELA214117__testmultiplegenomes.RAST.CDS.266

3. beta-D-Glucose 6-phosphate ketol-isomerase, EC 5.3.1.9
   beta-D-glucose 6-phosphate ⇌ D-Fructose 6-phosphate  (cytosol)
   Genes: Latilactobacillus_curvatus_ELA214117__testmultiplegenomes.RAST.CDS.266

4. Phosphofructokinase, EC 2.7.1.11
   ATP + D-Fructose 6-phosphate → ADP + D-Fructose 1,6-bisphosphate + proton  (cytosol)
   Genes: Latilactobacillus_curvatus_ELA214117__testmultiplegenomes.RAST.CDS.674

5. Fructose-Bisphosphate Aldolase, EC 4.1.2.13
   D-Fructose 1,6-bisphosphate ⇌ Dihydroxyacetone phosphate + Glyceraldehyde 3-phosphate  (cytosol)
   Genes: Latilactobacillus_curvatus_ELA214117__testmultiplegenomes.RAST.CDS.1730

6. Triose-Phosphate Isomerase, EC 5.3.1.1
   Dihydroxyacetone phosphate ⇌ Glyceraldehyde 3-phosphate  (cytosol)
   Genes: Latilactobacillus_curvatus_ELA214117__testmultiplegenomes.RAST.CDS.220

7. Glyceraldehyde-3-Phosphate Dehydrogenase, EC 1.2.1.12, 1.2.1.59
   Glyceraldehyde 3-phosphate + Nicotinamide adenine dinucleotide + hydrogenphosphate ⇌ 3-Phospho-D-glyceroyl phosphate + proton + Nicotinamide adenine dinucleotide - reduced  (cytosol)
   Genes: Latilactobacillus_curvatus_ELA214117__testmultiplegenomes.RAST.CDS.222

8. Acylphosphatase, EC 3.6.1.7
   3-Phospho-D-glyceroyl phosphate + Water → 3-Phospho-D-glycerate + proton + hydrogenphosphate  (cytosol)
   Genes: Latilactobacillus_curvatus_ELA214117__testmultiplegenomes.RAST.CDS.482

9. Phosphoglycerate Kinase, EC 2.7.2.3
   3-Phospho-D-glycerate + ATP ⇌ 3-Phospho-D-glyceroyl phosphate + ADP  (cytosol)
   Genes: Latilactobacillus_curvatus_ELA214117__testmultiplegenomes.RAST.CDS.221

10. Phosphoglycerate Mutase, EC 5.4.2.1, 5.4.2.11, 5.4.2.12
   D-Glycerate 2-phosphate ⇌ 3-Phospho-D-glycerate  (cytosol)
   Genes: Latilactobacillus_curvatus_ELA214117__testmultiplegenomes.RAST.CDS.1825 or Latilactobacillus_curvatus_ELA214117__testmultiplegenomes.RAST.CDS.1419

11. Fructose-Bisphosphatase, EC 3.1.3.11
   D-Fructose 1,6-bisphosphate + Water → D-Fructose 6-phosphate + hydrogenphosphate  (cytosol)
   Genes: Latilactobacillus_curvatus_ELA214117__testmultiplegenomes.RAST.CDS.934

12. Phosphoglucomutase, EC 5.4.2.2, 5.4.2.5, 5.4.2.8
   D-Glucose 1-phosphate ⇌ D-Glucose 6-phosphate  (cytosol)

13. Salicin 6 phosphate glucohydrolase
   Water + Salicin 6-phosphate → 2-(Hydroxymethyl)phenol + beta-D-glucose 6-phosphate  (cytosol)
   Genes: Latilactobacillus_curvatus_ELA214117__testmultiplegenomes.RAST.CDS.1398 or Latilactobacillus_curvatus_ELA214117__testmultiplegenomes.RAST.CDS.769 or Latilactobacillus_curvatus_ELA214117__testmultiplegenomes.RAST.CDS.1586 or Latilactobacillus_curvatus_ELA214117__testmultiplegenomes.RAST.CDS.1395 or Latilactobacillus_curvatus_ELA214117__testmultiplegenomes.RAST.CDS.1397 or Latilactobacillus_curvatus_ELA214117__testmultiplegenomes.RAST.CDS.1727 or Latilactobacillus_curvatus_ELA214117__testmultiplegenomes.RAST.CDS.1396 or Latilactobacillus_curvatus_ELA214117__testmultiplegenomes.RAST.CDS.765 or Latilactobacillus_curvatus_ELA214117__testmultiplegenomes.RAST.CDS.981

14. phosphoglucomutase
   beta D-Glucose 1-phosphate ⇌ beta-D-glucose 6-phosphate  (cytosol)
   Genes: Latilactobacillus_curvatus_ELA214117__testmultiplegenomes.RAST.CDS.1564

15. Arbutin 6-phosphate glucohydrolase, EC 3.2.1.86
   Arbutin 6-phosphate + Water → D-Glucose 6-phosphate + Hydroquinone  (cytosol)
   Genes: Latilactobacillus_curvatus_ELA214117__testmultiplegenomes.RAST.CDS.765 or Latilactobacillus_curvatus_ELA214117__testmultiplegenomes.RAST.CDS.1396 or Latilactobacillus_curvatus_ELA214117__testmultiplegenomes.RAST.CDS.981 or Latilactobacillus_curvatus_ELA214117__testmultiplegenomes.RAST.CDS.1727 or Latilactobacillus_curvatus_ELA214117__testmultiplegenomes.RAST.CDS.1586 or Latilactobacillus_curvatus_ELA214117__testmultiplegenomes.RAST.CDS.1395 or Latilactobacillus_curvatus_ELA214117__testmultiplegenomes.RAST.CDS.1397 or Latilactobacillus_curvatus_ELA214117__testmultiplegenomes.RAST.CDS.1398 or Latilactobacillus_curvatus_ELA214117__testmultiplegenomes.RAST.CDS.769

16. Arbutin 6-phosphate glucohydrolase
   Arbutin 6-phosphate + Water → beta-D-glucose 6-phosphate + Hydroquinone  (cytosol)
   Genes: Latilactobacillus_curvatus_ELA214117__testmultiplegenomes.RAST.CDS.1586 or Latilactobacillus_curvatus_ELA214117__testmultiplegenomes.RAST.CDS.1395 or Latilactobacillus_curvatus_ELA214117__testmultiplegenomes.RAST.CDS.1397 or Latilactobacillus_curvatus_ELA214117__testmultiplegenomes.RAST.CDS.1398 or Latilactobacillus_curvatus_ELA214117__testmultiplegenomes.RAST.CDS.769 or Latilactobacillus_curvatus_ELA214117__testmultiplegenomes.RAST.CDS.1396 or Latilactobacillus_curvatus_ELA214117__testmultiplegenomes.RAST.CDS.765 or Latilactobacillus_curvatus_ELA214117__testmultiplegenomes.RAST.CDS.981 or Latilactobacillus_curvatus_ELA214117__testmultiplegenomes.RAST.CDS.1727

17. alcohol dehydrogenase (ethanol), EC 1.1.1.1, 1.1.1.71
   Ethanol + Nicotinamide adenine dinucleotide ⇌ Acetaldehyde + proton + Nicotinamide adenine dinucleotide - reduced  (cytosol)
   Genes: Latilactobacillus_curvatus_ELA214117__testmultiplegenomes.RAST.CDS.861 or Latilactobacillus_curvatus_ELA214117__testmultiplegenomes.RAST.CDS.1786 or Latilactobacillus_curvatus_ELA214117__testmultiplegenomes.RAST.CDS.1247

18. 6-phospho-beta-glucosidase
   6-Phospho-beta-D-glucosyl-(1,4)-D-glucose + Water → D-Glucose 6-phosphate + D-glucose  (cytosol)
   Genes: Latilactobacillus_curvatus_ELA214117__testmultiplegenomes.RAST.CDS.1586 or Latilactobacillus_curvatus_ELA214117__testmultiplegenomes.RAST.CDS.1395 or Latilactobacillus_curvatus_ELA214117__testmultiplegenomes.RAST.CDS.1397 or Latilactobacillus_curvatus_ELA214117__testmultiplegenomes.RAST.CDS.1398 or Latilactobacillus_curvatus_ELA214117__testmultiplegenomes.RAST.CDS.769 or Latilactobacillus_curvatus_ELA214117__testmultiplegenomes.RAST.CDS.1396 or Latilactobacillus_curvatus_ELA214117__testmultiplegenomes.RAST.CDS.765 or Latilactobacillus_curvatus_ELA214117__testmultiplegenomes.RAST.CDS.981 or Latilactobacillus_curvatus_ELA214117__testmultiplegenomes.RAST.CDS.1727

19. aldose 1-epimerase (glucose), reversible
   beta D-glucose ⇌ D-glucose  (cytosol)
   Genes: Latilactobacillus_curvatus_ELA214117__testmultiplegenomes.RAST.CDS.1913

20. Hexokinase (D-Glucose:ATP), EC 2.7.1.1, 2.7.1.2
   ATP + D-glucose → ADP + D-Glucose 6-phosphate + proton  (cytosol)
   Genes: Latilactobacillus_curvatus_ELA214117__testmultiplegenomes.RAST.CDS.530

21. Enolase, EC 4.2.1.11
   D-Glycerate 2-phosphate ⇌ Water + Phosphoenolpyruvate  (cytosol)
   Genes: Latilactobacillus_curvatus_ELA214117__testmultiplegenomes.RAST.CDS.219

22. Pyruvate Kinase, EC 2.7.1.40
   ADP + proton + Phosphoenolpyruvate → ATP + Pyruvate  (cytosol)
   Genes: Latilactobacillus_curvatus_ELA214117__testmultiplegenomes.RAST.CDS.675

23. L-Lactate Dehydrogenase, EC 1.1.1.27
   L-lactate + Nicotinamide adenine dinucleotide ⇌ proton + Nicotinamide adenine dinucleotide - reduced + Pyruvate  (cytosol)
   Genes: Latilactobacillus_curvatus_ELA214117__testmultiplegenomes.RAST.CDS.1805

24. GTP:Pyruvate O2-Phosphotransferase
   GDP + proton + Phosphoenolpyruvate → GTP + Pyruvate  (cytosol)
   Genes: Latilactobacillus_curvatus_ELA214117__testmultiplegenomes.RAST.CDS.675

25. CTP:Pyruvate O2-Phosphotransferase
   CDP + proton + Phosphoenolpyruvate → CTP + Pyruvate  (cytosol)
   Genes: Latilactobacillus_curvatus_ELA214117__testmultiplegenomes.RAST.CDS.675

26. UTP:Pyruvate O2-Phosphotransferase
   proton + Phosphoenolpyruvate + UDP → Pyruvate + UTP  (cytosol)
   Genes: Latilactobacillus_curvatus_ELA214117__testmultiplegenomes.RAST.CDS.675

27. DATP:Pyruvate O2-Phosphotransferase, EC 2.7.1.40
   dADP + proton + Phosphoenolpyruvate → dATP + Pyruvate  (cytosol)
   Genes: Latilactobacillus_curvatus_ELA214117__testmultiplegenomes.RAST.CDS.675

28. DATP:Pyruvate O2-Phosphotransferase
   dGDP + proton + Phosphoenolpyruvate → dGTP + Pyruvate  (cytosol)
   Genes: Latilactobacillus_curvatus_ELA214117__testmultiplegenomes.RAST.CDS.675

29. fructose-1-phosphate kinase, EC 2.7.1.56
   ATP + D-Fructose 1-phosphate → ADP + D-Fructose 1,6-bisphosphate + proton  (cytosol)
   Genes: Latilactobacillus_curvatus_ELA214117__testmultiplegenomes.RAST.CDS.1796

30. pyruvate dehydrogenase (dihydrolipoamide) reversible, EC 2.3.1.12, 2.3.1.168
   S-Acetyldihydrolipoamide + Coenzyme A ⇌ Acetyl-CoA + dihydrolipoamide  (cytosol)
   Genes: Latilactobacillus_curvatus_ELA214117__testmultiplegenomes.RAST.CDS.1028

31. pyruvate dehydrogenase (dihydrolipoamide dehydrogenase)
   dihydrolipoamide + Nicotinamide adenine dinucleotide → proton + lipoamide + Nicotinamide adenine dinucleotide - reduced  (cytosol)
   Genes: Latilactobacillus_curvatus_ELA214117__testmultiplegenomes.RAST.CDS.1027

32. Phosphofructokinase, EC 2.7.1.11, 2.7.1.144, 2.7.1.56
   ATP + D-Tagatose 6-phosphate → ADP + proton + D-Tagatose 1,6-biphosphate  (cytosol)
   Genes: Latilactobacillus_curvatus_ELA214117__testmultiplegenomes.RAST.CDS.674

Genes: Latilactobacillus_curvatus_ELA214117__testmultiplegenomes.RAST.CDS.1398, Latilactobacillus_curvatus_ELA214117__testmultiplegenomes.RAST.CDS.769, Latilactobacillus_curvatus_ELA214117__testmultiplegenomes.RAST.CDS.1586, Latilactobacillus_curvatus_ELA214117__testmultiplegenomes.RAST.CDS.1395, Latilactobacillus_curvatus_ELA214117__testmultiplegenomes.RAST.CDS.1397, Latilactobacillus_curvatus_ELA214117__testmultiplegenomes.RAST.CDS.1727, Latilactobacillus_curvatus_ELA214117__testmultiplegenomes.RAST.CDS.1396, Latilactobacillus_curvatus_ELA214117__testmultiplegenomes.RAST.CDS.765, Latilactobacillus_curvatus_ELA214117__testmultiplegenomes.RAST.CDS.981, Latilactobacillus_curvatus_ELA214117__testmultiplegenomes.RAST.CDS.482, Latilactobacillus_curvatus_ELA214117__testmultiplegenomes.RAST.CDS.861, Latilactobacillus_curvatus_ELA214117__testmultiplegenomes.RAST.CDS.1786, Latilactobacillus_curvatus_ELA214117__testmultiplegenomes.RAST.CDS.1247, Latilactobacillus_curvatus_ELA214117__testmultiplegenomes.RAST.CDS.219, Latilactobacillus_curvatus_ELA214117__testmultiplegenomes.RAST.CDS.1730, Latilactobacillus_curvatus_ELA214117__testmultiplegenomes.RAST.CDS.934, Latilactobacillus_curvatus_ELA214117__testmultiplegenomes.RAST.CDS.1796, Latilactobacillus_curvatus_ELA214117__testmultiplegenomes.RAST.CDS.266, Latilactobacillus_curvatus_ELA214117__testmultiplegenomes.RAST.CDS.1913, Latilactobacillus_curvatus_ELA214117__testmultiplegenomes.RAST.CDS.222, Latilactobacillus_curvatus_ELA214117__testmultiplegenomes.RAST.CDS.530, Latilactobacillus_curvatus_ELA214117__testmultiplegenomes.RAST.CDS.1805, Latilactobacillus_curvatus_ELA214117__testmultiplegenomes.RAST.CDS.1028, Latilactobacillus_curvatus_ELA214117__testmultiplegenomes.RAST.CDS.1027, Latilactobacillus_curvatus_ELA214117__testmultiplegenomes.RAST.CDS.674, Latilactobacillus_curvatus_ELA214117__testmultiplegenomes.RAST.CDS.221, Latilactobacillus_curvatus_ELA214117__testmultiplegenomes.RAST.CDS.1825, Latilactobacillus_curvatus_ELA214117__testmultiplegenomes.RAST.CDS.1419, Latilactobacillus_curvatus_ELA214117__testmultiplegenomes.RAST.CDS.1564, Latilactobacillus_curvatus_ELA214117__testmultiplegenomes.RAST.CDS.675, Latilactobacillus_curvatus_ELA214117__testmultiplegenomes.RAST.CDS.220